One subsystem of AGORA2 Streptococcus mutans SA38, a genome-scale metabolic model of Streptococcus mutans SA38, version 2.01: 151 reactions and 106 genes.

- 4-Aminobenzoate [extracellular space] + H+ [extracellular space] -> 4-Aminobenzoate [cytosol] + H+ [cytosol]. 4-aminobenzoic acid transport via proton symport, no gene assigned.
- Acetaldehyde [extracellular space] <-> Acetaldehyde [cytosol]. Acetaldehyde Reversible Transport, no gene assigned.
- N-acetyl-D-glucosamine [extracellular space] + H+ [extracellular space] -> N-acetyl-D-glucosamine [cytosol] + H+ [cytosol]. N-acetylglucosamine transport via proton symport irreversible, no gene assigned.
- N-acetyl-D-glucosamine [extracellular space] + Phosphoenolpyruvate [cytosol] -> N-acetyl-D-glucosamine 6-phosphate(2-) [cytosol] + Pyruvate [cytosol]. N-Acetyl-D-glucosamine transport via PEP:Pyr PTS (EC 2.7.1.69), encoded by SMU103_RS01375 and unknown genes.
- (R)-Acetoin [extracellular space] <-> (R)-Acetoin [cytosol]. R acetoin diffusion, no gene assigned.
- Acetate [extracellular space] <-> Acetate [cytosol]. acetate transporter, no gene assigned.
- Adenine [extracellular space] + H+ [extracellular space] -> Adenine [cytosol] + H+ [cytosol]. adenine transport in via proton symport, no gene assigned.
- Adenosylcobalamin [extracellular space] + ATP [cytosol] + H2O [cytosol] -> Adenosylcobalamin [cytosol] + ADP [cytosol] + H+ [cytosol] + phosphate [cytosol]. Adenosylcobalamin transport via ABC system, encoded by 857104.3.1064_58.peg.
- L-alanyl-L-aspartate [extracellular space] + ATP [cytosol] + H2O [cytosol] -> ADP [cytosol] + L-alanyl-L-aspartate [cytosol] + H+ [cytosol] + phosphate [cytosol]. L-alanyl-L-aspartate transport via ABC system, encoded by SMU103_RS05975 or SMU103_RS05965 or SMU103_RS05970 or SMU103_RS05955.
- L-alanyl-L-glutamine [extracellular space] + ATP [cytosol] + H2O [cytosol] -> ADP [cytosol] + L-alanyl-L-glutamine [cytosol] + H+ [cytosol] + phosphate [cytosol]. L-alanyl-L-glutamine transport via ABC system, encoded by SMU103_RS05975 or SMU103_RS05965 or SMU103_RS05970 or SMU103_RS05955.
- L-alanyl-L-glutamate [extracellular space] + ATP [cytosol] + H2O [cytosol] -> ADP [cytosol] + L-alanyl-L-glutamate [cytosol] + H+ [cytosol] + phosphate [cytosol]. L-alanyl-L-glutamate transport via ABC system, encoded by SMU103_RS05975 or SMU103_RS05965 or SMU103_RS05970 or SMU103_RS05955.
- L-alanylglycine [extracellular space] + ATP [cytosol] + H2O [cytosol] -> ADP [cytosol] + L-alanylglycine [cytosol] + H+ [cytosol] + phosphate [cytosol]. L-alanylglycine transport via ABC system, encoded by SMU103_RS05975 or SMU103_RS05965 or SMU103_RS05970 or SMU103_RS05955.
- L-alanyl-L-histidine [extracellular space] + ATP [cytosol] + H2O [cytosol] -> ADP [cytosol] + L-alanyl-L-histidine [cytosol] + H+ [cytosol] + phosphate [cytosol]. L-alanyl-L-histidine transport via ABC system, encoded by SMU103_RS05975 or SMU103_RS05965 or SMU103_RS05970 or SMU103_RS05955.
- L-alanyl-L-leucine [extracellular space] + ATP [cytosol] + H2O [cytosol] -> ADP [cytosol] + L-alanyl-L-leucine [cytosol] + H+ [cytosol] + phosphate [cytosol]. L-alanyl-L-leucine transport via ABC system, encoded by SMU103_RS05975 or SMU103_RS05965 or SMU103_RS05970 or SMU103_RS05955.
- L-alanyl-L-threonine [extracellular space] + ATP [cytosol] + H2O [cytosol] -> ADP [cytosol] + L-alanyl-L-threonine [cytosol] + H+ [cytosol] + phosphate [cytosol]. L-alanyl-L-threonine transport via ABC system, encoded by SMU103_RS05975 or SMU103_RS05965 or SMU103_RS05970 or SMU103_RS05955.
- L-alanine [extracellular space] + H+ [extracellular space] <-> L-alanine [cytosol] + H+ [cytosol]. L-Alanine Reversible Transport via Proton Symport, no gene assigned.
- Arbutin [extracellular space] + Phosphoenolpyruvate [cytosol] -> Arbutin 6-phosphate [cytosol] + Pyruvate [cytosol]. arbutin transport via PEP:Pyr PTS, encoded by unknown gene and SMU103_RS00915 and SMU103_RS01375 and SMU103_RS00915 and SMU103_RS00915.
- L-arabinose [extracellular space] + ATP [cytosol] + H2O [cytosol] -> ADP [cytosol] + L-arabinose [cytosol] + H+ [cytosol] + phosphate [cytosol]. L-arabinose transport via ABC system (EC 3.6.3.17), encoded by (SMU103_RS00540 and SMU103_RS00550 and SMU103_RS00545) or (SMU103_RS00530 or SMU103_RS03385).
- L-arginine [extracellular space] + ATP [cytosol] + H2O [cytosol] -> ADP [cytosol] + L-arginine [cytosol] + H+ [cytosol] + phosphate [cytosol]. L-arginine transport via ABC system (EC 3.6.3.21), encoded by 857104.3.675_30.peg.
- Arsenobetaine [extracellular space] + ATP [cytosol] + H2O [cytosol] -> ADP [cytosol] + Arsenobetaine [cytosol] + H+ [cytosol] + phosphate [cytosol]. arsenobetaine transport in via ABC system, encoded by SMU103_RS04590 and SMU103_RS04595 and SMU103_RS04590.
- L-aspartate [extracellular space] + H+ [extracellular space] <-> L-aspartate [cytosol] + H+ [cytosol]. L-aspartate reversible transport via proton symport, no gene assigned.
- ATP [cytosol] + butanesulfonate [extracellular space] + H2O [cytosol] -> ADP [cytosol] + butanesulfonate [cytosol] + H+ [cytosol] + phosphate [cytosol]. butanesulfonate transport via ABC system, encoded by SMU103_RS09015 and unknown genes.
- Benzamide [extracellular space] + H+ [extracellular space] <-> Benzamide [cytosol] + H+ [cytosol]. Benzamide transport via proton symport, no gene assigned.
- benzoate [cytosol] -> benzoate [extracellular space]. beta-glucuronidase reaction product export Benzoate, no gene assigned.
- calcium(2+) [extracellular space] + H+ [cytosol] -> calcium(2+) [cytosol] + H+ [extracellular space]. Calcium transport via proton antiport, irreversible, no gene assigned.
- ATP [cytosol] + Cadmium [cytosol] + H2O [cytosol] -> ADP [cytosol] + Cadmium [extracellular space] + H+ [cytosol] + phosphate [cytosol]. cadmium transport out via ABC system (EC 3.6.3.3, 3.6.3.46), encoded by SMU103_RS02750.
- ATP [cytosol] + cellobiose [extracellular space] + H2O [cytosol] -> ADP [cytosol] + cellobiose [cytosol] + H+ [cytosol] + phosphate [cytosol]. Cellobiose transport via ATP transporter, no gene assigned.
- ATP [cytosol] + L-cysteinylglycine [extracellular space] + H2O [cytosol] -> ADP [cytosol] + L-cysteinylglycine [cytosol] + H+ [cytosol] + phosphate [cytosol]. L-cysteinylglycine transport via ABC system, encoded by SMU103_RS05975 or SMU103_RS05965 or SMU103_RS05970 or SMU103_RS05955.
- ATP [cytosol] + Choline [extracellular space] + H2O [cytosol] -> ADP [cytosol] + Choline [cytosol] + H+ [cytosol] + phosphate [cytosol]. choline transport via ABC system, encoded by SMU103_RS07375 and SMU103_RS07360 and SMU103_RS07370 and SMU103_RS07365.
- ATP [cytosol] + Choline sulfate [extracellular space] + H2O [cytosol] -> ADP [cytosol] + Choline sulfate [cytosol] + H+ [cytosol] + phosphate [cytosol]. Choline ABC transport, encoded by SMU103_RS07365 and SMU103_RS07370 and SMU103_RS07360 and SMU103_RS07375.
- CO2 [extracellular space] <-> CO2 [cytosol]. CO2 Transporter via Diffusion, no gene assigned.
- Co2+ [cytosol] <-> Co2+ [extracellular space]. cobalt transport in/out via permease (no H+), encoded by SMU103_RS06940.
- ATP [cytosol] + L-Carnitine [extracellular space] + H2O [cytosol] -> ADP [cytosol] + L-Carnitine [cytosol] + H+ [cytosol] + phosphate [cytosol]. L-carnitine transport via ABC system, encoded by SMU103_RS07370 and SMU103_RS07365 and SMU103_RS07375 and SMU103_RS07360.
- ATP [cytosol] + crotonobetaine [extracellular space] + H2O [cytosol] -> ADP [cytosol] + crotonobetaine [cytosol] + H+ [cytosol] + phosphate [cytosol]. Crotono-betaine ABC transport, encoded by SMU103_RS04590 and SMU103_RS04590 and SMU103_RS04595.
- ATP [cytosol] + L-cysteine [extracellular space] + H2O [cytosol] -> ADP [cytosol] + L-cysteine [cytosol] + H+ [cytosol] + phosphate [cytosol]. L-cysteine transport via ABC system (EC 3.6.3.21), encoded by 857104.3.440_19.peg or 857104.3.441_20.peg or 857104.3.84_19.peg.
- Diacetyl [cytosol] + H+ [extracellular space] -> Diacetyl [extracellular space] + H+ [cytosol]. diacetyl transport out via proton antiport, no gene assigned.
- ATP [cytosol] + Gemcitabine [extracellular space] + H2O [cytosol] -> ADP [cytosol] + Gemcitabine [cytosol] + H+ [cytosol] + phosphate [cytosol]. Gemcitabine (2,2-difluorodeoxycytidine) Purine nucleoside ABC transporter, encoded by 857104.3.157_25.peg or 857104.3.158_24.peg or 857104.3.159_23.peg or 857104.3.160_22.peg.
- 2,2-Difluorodeoxyuridine [cytosol] -> 2,2-Difluorodeoxyuridine [extracellular space]. 2,2-Difluorodeoxyuridine export, encoded by 857104.3.157_25.peg or 857104.3.158_24.peg or 857104.3.159_23.peg or 857104.3.160_22.peg.
- ATP [cytosol] + ethanesulfonate [extracellular space] + H2O [cytosol] -> ADP [cytosol] + ethanesulfonate [cytosol] + H+ [cytosol] + phosphate [cytosol]. ethanesulfonate transport via ABC system, encoded by unknown genes and SMU103_RS09015.
- Ethanol [extracellular space] + H+ [extracellular space] <-> Ethanol [cytosol] + H+ [cytosol]. ethanol reversible transport via proton symport, no gene assigned.
- ATP [cytosol] + Fe2+ [extracellular space] + H2O [cytosol] -> ADP [cytosol] + Fe2+ [cytosol] + H+ [cytosol] + phosphate [cytosol]. iron (II) transport via ABC system, encoded by SMU103_RS01425.
- ATP [cytosol] + Fe3+ [extracellular space] + H2O [cytosol] -> ADP [cytosol] + Fe3+ [cytosol] + H+ [cytosol] + phosphate [cytosol]. iron (III) transport via ABC system (EC 3.6.3.30), no gene assigned.
- ATP [cytosol] + Ferrichrome [extracellular space] + H2O [cytosol] -> ADP [cytosol] + Ferrichrome [cytosol] + H+ [cytosol] + phosphate [cytosol]. Ferrichrome transport via ABC module, encoded by unknown genes and SMU103_RS05785 and unknown gene.
- ATP [cytosol] + 2 Citrate [extracellular space] + Fe3+ [extracellular space] + H2O [cytosol] -> ADP [cytosol] + 2 Citrate [cytosol] + Fe3+ [cytosol] + H+ [cytosol] + phosphate [cytosol]. iron (III) dicitrate transport via ABC system, encoded by SMU103_RS05780.
- Formate [extracellular space] <-> Formate [cytosol]. formate transport via diffusion, no gene assigned.
- D-Fructose [extracellular space] + Phosphoenolpyruvate [cytosol] -> D-Fructose 1-phosphate [cytosol] + Pyruvate [cytosol]. D-fructose transport via PEP:Pyr PTS, encoded by unknown gene and SMU103_RS02850 and SMU103_RS02850 and SMU103_RS02850 and SMU103_RS01375.
- D-Fructose [extracellular space] <-> D-Fructose [cytosol]. Transport of D-Fructose via Uniport, no gene assigned.
- galactitol [extracellular space] + Phosphoenolpyruvate [cytosol] -> Galactitol 1-phosphate [cytosol] + Pyruvate [cytosol]. Galactitol transport via PEP:Pyr PTS, encoded by SMU103_RS01375 and unknown genes.
- ATP [cytosol] + D-Galactose [extracellular space] + H2O [cytosol] -> ADP [cytosol] + D-Galactose [cytosol] + H+ [cytosol] + phosphate [cytosol]. D-galactose transport via ABC system (EC 3.6.3.17), no gene assigned.
- D-Glucosamine [extracellular space] + Phosphoenolpyruvate [cytosol] -> D-Glucosamine 6-phosphate [cytosol] + Pyruvate [cytosol]. D-glucosamine transport via PEP:Pyr PTS, encoded by unknown gene and SMU103_RS01375.
- ATP [cytosol] + gamma-butyrobetaine [extracellular space] + H2O [cytosol] -> ADP [cytosol] + gamma-butyrobetaine [cytosol] + H+ [cytosol] + phosphate [cytosol]. gbbtn[c] ABC transport, encoded by SMU103_RS04590 and SMU103_RS04595 and SMU103_RS04590.
- glycolaldehyde [extracellular space] <-> glycolaldehyde [cytosol]. Glycoaldehydye reversible transport, no gene assigned.
- ATP [cytosol] + D-glucose [extracellular space] + H2O [cytosol] -> ADP [cytosol] + D-glucose [cytosol] + H+ [cytosol] + phosphate [cytosol]. D-glucose transport via ABC system (EC 3.6.3.17), encoded by (SMU103_RS00540 and SMU103_RS00550 and SMU103_RS00545) or (SMU103_RS03385 or SMU103_RS00530).
- D-glucose [extracellular space] + Phosphoenolpyruvate [cytosol] -> D-Glucose 6-phosphate [cytosol] + Pyruvate [cytosol]. D-glucose transport via PEP:Pyr PTS, encoded by (SMU103_RS01375 and unknown genes or (SMU103_RS02705 and SMU103_RS02705).
- ATP [cytosol] + L-glutamine [extracellular space] + H2O [cytosol] -> ADP [cytosol] + L-glutamine [cytosol] + H+ [cytosol] + phosphate [cytosol]. L-glutamine transport via ABC system (EC 3.6.3.21), encoded by 857104.3.1608_24.peg or 857104.3.1667_25.peg or 857104.3.1668_25.peg.
- L-glutamate [extracellular space] + H+ [extracellular space] <-> L-glutamate [cytosol] + H+ [cytosol]. L-glutamate transport via proton symport, reversible, no gene assigned.
- ATP [cytosol] + Glycyl-L-asparagine [extracellular space] + H2O [cytosol] -> ADP [cytosol] + Glycyl-L-asparagine [cytosol] + H+ [cytosol] + phosphate [cytosol]. Glycyl-L-asparagine transport via ABC system, encoded by SMU103_RS05975 or SMU103_RS05965 or SMU103_RS05970 or SMU103_RS05955.
- ATP [cytosol] + Glycyl-L-aspartate [extracellular space] + H2O [cytosol] -> ADP [cytosol] + Glycyl-L-aspartate [cytosol] + H+ [cytosol] + phosphate [cytosol]. Glycyl-L-aspartate transport via ABC system, encoded by SMU103_RS05975 or SMU103_RS05965 or SMU103_RS05970 or SMU103_RS05955.
- ATP [cytosol] + glycine betaine [extracellular space] + H2O [cytosol] -> ADP [cytosol] + glycine betaine [cytosol] + H+ [cytosol] + phosphate [cytosol]. Glycine betaine transport via ABC system, encoded by (SMU103_RS04595 and SMU103_RS04590 and SMU103_RS04590) or SMU103_RS04760 or SMU103_RS04755 or SMU103_RS04595.
- ATP [cytosol] + Gly-Cys [extracellular space] + H2O [cytosol] -> ADP [cytosol] + Gly-Cys [cytosol] + H+ [cytosol] + phosphate [cytosol]. Gly-Cys ABC transporter, encoded by SMU103_RS05975 or SMU103_RS05965 or SMU103_RS05970 or SMU103_RS05955.
- ATP [cytosol] + Glycyl-L-glutamine [extracellular space] + H2O [cytosol] -> ADP [cytosol] + Glycyl-L-glutamine [cytosol] + H+ [cytosol] + phosphate [cytosol]. Glycyl-L-glutamine transport via ABC system, encoded by SMU103_RS05975 or SMU103_RS05965 or SMU103_RS05970 or SMU103_RS05955.
- ATP [cytosol] + Glycyl-L-glutamate [extracellular space] + H2O [cytosol] -> ADP [cytosol] + Glycyl-L-glutamate [cytosol] + H+ [cytosol] + phosphate [cytosol]. Glycyl-L-glutamate transport via ABC system, encoded by SMU103_RS05975 or SMU103_RS05965 or SMU103_RS05970 or SMU103_RS05955.
- Glycylleucine [extracellular space] + H+ [extracellular space] -> Glycylleucine [cytosol] + H+ [cytosol]. Transport of Glycylleucine by the Apical Pept1 Amino Acid Transporters, encoded by SMU103_RS05975 or SMU103_RS05965 or SMU103_RS05970 or SMU103_RS05955.
- ATP [cytosol] + Glycyl-L-methionine [extracellular space] + H2O [cytosol] -> ADP [cytosol] + Glycyl-L-methionine [cytosol] + H+ [cytosol] + phosphate [cytosol]. Glycyl-L-methionine transport via ABC system, encoded by SMU103_RS05975 or SMU103_RS05965 or SMU103_RS05970 or SMU103_RS05955.
- ATP [cytosol] + Glycylphenylalanine [extracellular space] + H2O [cytosol] -> ADP [cytosol] + Glycylphenylalanine [cytosol] + H+ [cytosol] + phosphate [cytosol]. Glycyl-L-phenylalanine transport via ABC system, encoded by SMU103_RS05975 or SMU103_RS05965 or SMU103_RS05970 or SMU103_RS05955.
- ATP [cytosol] + Glycylproline [extracellular space] + H2O [cytosol] -> ADP [cytosol] + Glycylproline [cytosol] + H+ [cytosol] + phosphate [cytosol]. Glycyl-L-proline transport via ABC system, encoded by SMU103_RS05975 or SMU103_RS05965 or SMU103_RS05970 or SMU103_RS05955.
- ATP [cytosol] + Glycyl-L-tyrosine [extracellular space] + H2O [cytosol] -> ADP [cytosol] + Glycyl-L-tyrosine [cytosol] + H+ [cytosol] + phosphate [cytosol]. Glycyl-L-tyrosine transport via ABC system, encoded by SMU103_RS05975 or SMU103_RS05965 or SMU103_RS05970 or SMU103_RS05955.
- Guanine [extracellular space] + H+ [extracellular space] -> Guanine [cytosol] + H+ [cytosol]. guanine transport in via proton symport, no gene assigned.
- H2O [extracellular space] <-> H2O [cytosol]. H2O Transport via Diffusion, no gene assigned.
- ATP [cytosol] + H2O [cytosol] + Protoheme [extracellular space] -> ADP [cytosol] + H+ [cytosol] + Protoheme [cytosol] + phosphate [cytosol]. Heme transport via ABC system (EC 3.6.3.41), no gene assigned.
- ATP [cytosol] + H2O [cytosol] + hexanesulfonate [extracellular space] -> ADP [cytosol] + H+ [cytosol] + hexanesulfonate [cytosol] + phosphate [cytosol]. hexanesulfonate transport via ABC system, encoded by SMU103_RS09015 and unknown genes.
- ATP [cytosol] + H2O [cytosol] + Hg2+ [cytosol] -> ADP [cytosol] + H+ [cytosol] + Hg2+ [extracellular space] + phosphate [cytosol]. Mercury (Hg+2) ABC transporter, encoded by SMU103_RS02750.
- L-histidine [cytosol] <-> L-histidine [extracellular space]. Transport of L-Histidine by Y+ Transporter, encoded by 857104.3.1257_16.peg.
- 4-Amino-5-hydroxymethyl-2-methylpyrimidine [extracellular space] + ATP [cytosol] + H2O [cytosol] -> 4-Amino-5-hydroxymethyl-2-methylpyrimidine [cytosol] + ADP [cytosol] + H+ [cytosol] + phosphate [cytosol]. Hydroxymethylpyrimidine transport via ABC, encoded by 857104.3.813.peg.
- ATP [cytosol] + H2O [cytosol] + L-isoleucine [extracellular space] -> ADP [cytosol] + H+ [cytosol] + L-isoleucine [cytosol] + phosphate [cytosol]. L-isoleucine transport via ABC system, encoded by 857104.3.880_22.peg or 857104.3.881_23.peg or 857104.3.882_26.peg or 857104.3.883_25.peg or 857104.3.884_24.peg.
- ATP [cytosol] + H2O [cytosol] + Chicory inulin [extracellular space] -> ADP [cytosol] + H+ [cytosol] + Chicory inulin [cytosol] + phosphate [cytosol]. Inulin import through ABC transport system, no gene assigned.
- ATP [cytosol] + H2O [cytosol] + Isethionic acid [extracellular space] -> ADP [cytosol] + H+ [cytosol] + Isethionic acid [cytosol] + phosphate [cytosol]. isethionate transport via ABC system, encoded by SMU103_RS09015 and unknown genes.
- Lactose [extracellular space] + Phosphoenolpyruvate [cytosol] -> Lactose 6-phosphate [cytosol] + Pyruvate [cytosol]. Lactose transport via PEP:Pyr PTS (EC 2.8.3.1), encoded by SMU103_RS02910 or SMU103_RS02905 or SMU103_RS02910.
- L-cysteate(1-) [extracellular space] + ATP [cytosol] + H2O [cytosol] -> L-cysteate(1-) [cytosol] + ADP [cytosol] + H+ [cytosol] + phosphate [cytosol]. L-cysteate transport via ABC system, encoded by unknown genes and SMU103_RS09015.
- ATP [cytosol] + H2O [cytosol] + L-leucine [extracellular space] -> ADP [cytosol] + H+ [cytosol] + L-leucine [cytosol] + phosphate [cytosol]. L-leucine transport via ABC system, encoded by 857104.3.880_22.peg or 857104.3.881_23.peg or 857104.3.882_26.peg or 857104.3.883_25.peg or 857104.3.884_24.peg.
- H+ [extracellular space] + L-leucine [extracellular space] <-> H+ [cytosol] + L-leucine [cytosol]. L-leucine reversible transport via proton symport, no gene assigned.
- H+ [extracellular space] + L-lysine [extracellular space] <-> H+ [cytosol] + L-lysine [cytosol]. L-lysine reversible transport via proton symport, encoded by 857104.3.676_28.peg.
- H+ [extracellular space] + L-lactate [extracellular space] <-> H+ [cytosol] + L-lactate [cytosol]. L-Lactate Reversible Transport via Proton Symport, no gene assigned.
- ATP [cytosol] + H2O [cytosol] + Maltohexaose [extracellular space] -> ADP [cytosol] + H+ [cytosol] + Maltohexaose [cytosol] + phosphate [cytosol]. maltohexaose transport via ABC system, encoded by SMU103_RS03395 or SMU103_RS03390.
- ATP [cytosol] + H2O [cytosol] + maltotriose [extracellular space] -> ADP [cytosol] + H+ [cytosol] + maltotriose [cytosol] + phosphate [cytosol]. Maltotriose transport via ABC system (EC 3.6.3), encoded by unknown gene and SMU103_RS03390 and unknown gene and SMU103_RS03395.
- ATP [cytosol] + H2O [cytosol] + Maltose [extracellular space] -> ADP [cytosol] + H+ [cytosol] + Maltose [cytosol] + phosphate [cytosol]. maltose transport via ABC system (EC 3.6.3.19), encoded by (SMU103_RS00540 and SMU103_RS00550 and SMU103_RS00545) or (SMU103_RS00530 or SMU103_RS03385) or (SMU103_RS03395 and SMU103_RS03390 and unknown gene).
- Maltose [extracellular space] + Phosphoenolpyruvate [cytosol] -> Maltose 6-phosphate [cytosol] + Pyruvate [cytosol]. maltose transport via PEP:Pyr PTS, encoded by unknown gene and SMU103_RS02705 and SMU103_RS01375 and SMU103_RS02705.
- ATP [cytosol] + H2O [cytosol] + mannotriose (beta-1,4) [extracellular space] -> ADP [cytosol] + H+ [cytosol] + mannotriose (beta-1,4) [cytosol] + phosphate [cytosol]. mannotriose transport via ABC transporter, no gene assigned.
- ATP [cytosol] + H2O [cytosol] + D-Mannose [extracellular space] -> ADP [cytosol] + H+ [cytosol] + D-Mannose [cytosol] + phosphate [cytosol]. mannose transport via ABC transporter, no gene assigned.
- D-Mannose [extracellular space] + Phosphoenolpyruvate [cytosol] -> D-Mannose 6-phosphate [cytosol] + Pyruvate [cytosol]. D-mannose transport via PEP:Pyr PTS, encoded by SMU103_RS08595 or (SMU103_RS01375 and SMU103_RS08590 and SMU103_RS08585 and unknown gene and SMU103_RS08585).
- ATP [cytosol] + H2O [cytosol] + Melibiose [extracellular space] -> ADP [cytosol] + H+ [cytosol] + Melibiose [cytosol] + phosphate [cytosol]. melibiose transport via ABC system (import), no gene assigned.
- ATP [cytosol] + H2O [cytosol] + L-methionyl-L-alanine [extracellular space] -> ADP [cytosol] + H+ [cytosol] + L-methionyl-L-alanine [cytosol] + phosphate [cytosol]. L-methionyl-L-alanine transport via ABC system, encoded by SMU103_RS05975 or SMU103_RS05965 or SMU103_RS05970 or SMU103_RS05955.
- ATP [cytosol] + H2O [cytosol] + D-Methionine [extracellular space] -> ADP [cytosol] + H+ [cytosol] + D-Methionine [cytosol] + phosphate [cytosol]. D-methionine transport via ABC system, encoded by unknown gene and SMU103_RS08760 and SMU103_RS08745.
- ATP [cytosol] + H2O [cytosol] + L-Methionine Sulfoxide [extracellular space] -> ADP [cytosol] + H+ [cytosol] + L-Methionine Sulfoxide [cytosol] + phosphate [cytosol]. L-methionine S-oxide transport via ABC system, encoded by SMU103_RS08745 and SMU103_RS08760 and unknown gene.
- ATP [cytosol] + H2O [cytosol] + L-methionine-R-sulfoxide [extracellular space] -> ADP [cytosol] + H+ [cytosol] + L-methionine-R-sulfoxide [cytosol] + phosphate [cytosol]. L-methionine R-oxide transport via ABC system, encoded by unknown gene and SMU103_RS08760 and SMU103_RS08745.
- ATP [cytosol] + H2O [cytosol] + L-methionine [extracellular space] -> ADP [cytosol] + H+ [cytosol] + L-methionine [cytosol] + phosphate [cytosol]. L-methionine transport via ABC system, encoded by 857104.3.678_23.peg or 857104.3.85_25.peg or 857104.3.87_23.peg or 857104.3.91_26.peg or 857104.3.92_27.peg or 857104.3.93_28.peg.
- D-Mannitol [extracellular space] + Phosphoenolpyruvate [cytosol] -> D-Mannitol 1-phosphate [cytosol] + Pyruvate [cytosol]. mannitol transport via PEP:Pyr PTS, encoded by SMU103_RS08145 and SMU103_RS08155 and unknown gene and SMU103_RS08145 and SMU103_RS01375.
- ATP [cytosol] + H2O [cytosol] + Mn2+ [extracellular space] -> ADP [cytosol] + H+ [cytosol] + Mn2+ [cytosol] + phosphate [cytosol]. manganese transport via ABC system (EC 3.6.3.35), encoded by SMU103_RS05615 and unknown gene and SMU103_RS05610 and SMU103_RS05605.
- H+ [extracellular space] + Mn2+ [extracellular space] -> H+ [cytosol] + Mn2+ [cytosol]. manganese transport in via proton symport, encoded by SMU103_RS04260.
- ATP [cytosol] + H2O [cytosol] + 3-(n-Morpholino)Propanesulfonic Acid [extracellular space] -> ADP [cytosol] + H+ [cytosol] + 3-(n-Morpholino)Propanesulfonic Acid [cytosol] + phosphate [cytosol]. MOPS transport via ABC system, encoded by unknown genes and SMU103_RS09015.
- ATP [cytosol] + H2O [cytosol] + methanesulfonate [extracellular space] -> ADP [cytosol] + H+ [cytosol] + methanesulfonate [cytosol] + phosphate [cytosol]. methanesulfonate transport via ABC system (periplasm), encoded by unknown genes and SMU103_RS09015.
- ATP [cytosol] + H2O [cytosol] + Nicotinate [extracellular space] -> ADP [cytosol] + H+ [cytosol] + Nicotinate [cytosol] + phosphate [cytosol]. Nicotinic acid transport in via ABC transporter, encoded by 857104.3.610.peg.
- H+ [cytosol] + Nicotinamide [cytosol] <-> H+ [extracellular space] + Nicotinamide [extracellular space]. Nicotinamide transport by proton symport reversible, no gene assigned.
- Ammonium [extracellular space] <-> Ammonium [cytosol]. Transport of Ammonium ion (EC 3.2.1.18), no gene assigned.
- NMN [extracellular space] -> NMN [cytosol]. NMN permease, encoded by 857104.3.1678_8.peg.
- O2 [extracellular space] -> O2 [cytosol]. O2 transport in via diffusion, no gene assigned.
- ATP [cytosol] + H2O [cytosol] + Lead [cytosol] -> ADP [cytosol] + H+ [cytosol] + Lead [extracellular space] + phosphate [cytosol]. Lead (Pb+2) ABC transporter, encoded by SMU103_RS02750.
- Pimelate [extracellular space] <-> Pimelate [cytosol]. pimelate transport via diffusion, reversible, no gene assigned.
- ATP [cytosol] + H2O [cytosol] + phosphate [extracellular space] -> ADP [cytosol] + H+ [cytosol] + 2 phosphate [cytosol]. phosphate transport via ABC system (EC 3.6.3.27), encoded by (SMU103_RS08360 or SMU103_RS08355) and SMU103_RS08350 and SMU103_RS08345 and SMU103_RS08340.
- ATP [cytosol] + H2O [cytosol] + (R)-Pantothenate [extracellular space] -> ADP [cytosol] + H+ [cytosol] + phosphate [cytosol] + (R)-Pantothenate [cytosol]. Pantothenate transport via ECF transporter, encoded by 857104.3.933.peg.
- ATP [cytosol] + H2O [cytosol] + L-proline [extracellular space] -> ADP [cytosol] + H+ [cytosol] + phosphate [cytosol] + L-proline [cytosol]. L-proline transport via ABC system, encoded by SMU103_RS04760 or SMU103_RS04755.
- ATP [cytosol] + H2O [cytosol] + Putrescine [extracellular space] -> ADP [cytosol] + H+ [cytosol] + phosphate [cytosol] + Putrescine [cytosol]. Putrescine-ABC transport (EC 3.6.3.31), encoded by unknown gene and SMU103_RS00940 and SMU103_RS00930 and unknown gene and SMU103_RS00925 and unknown gene and SMU103_RS00935.
- ATP [cytosol] + H2O [cytosol] + Pyridoxamine [extracellular space] -> ADP [cytosol] + H+ [cytosol] + phosphate [cytosol] + Pyridoxamine [cytosol]. Pyridoxamine transport via ECF transporter, no gene assigned.
- ATP [cytosol] + H2O [cytosol] + Pyridoxine [extracellular space] -> ADP [cytosol] + H+ [cytosol] + phosphate [cytosol] + Pyridoxine [cytosol]. Pyridoxine transport via ECF transporter, encoded by 857104.3.1687_17.peg.
- ATP [cytosol] + H2O [cytosol] + Ubiquinone-8 [extracellular space] -> ADP [cytosol] + H+ [cytosol] + phosphate [cytosol] + Ubiquinone-8 [cytosol]. Ubiquinone-8 uptake via ABC transporter, no gene assigned.
- ATP [cytosol] + H2O [cytosol] + Raffinose [extracellular space] -> ADP [cytosol] + H+ [cytosol] + phosphate [cytosol] + Raffinose [cytosol]. raffinose transport via ABC system (import), no gene assigned.
- H+ [extracellular space] + Riboflavin [extracellular space] <-> H+ [cytosol] + Riboflavin [cytosol]. riboflavin transport in via proton symport reversible, encoded by SMU103_RS05070.
- ATP [cytosol] + H2O [cytosol] + Riboflavin [extracellular space] -> ADP [cytosol] + H+ [cytosol] + phosphate [cytosol] + Riboflavin [cytosol]. Riboflavin Transport (ATP Dependent), encoded by 857104.3.850.peg.
- Phosphoenolpyruvate [cytosol] + Salicin [extracellular space] -> Pyruvate [cytosol] + Salicin 6-phosphate [cytosol]. salicin transport via PEP:Pyr PTS, encoded by SMU103_RS00915 and SMU103_RS00915 and SMU103_RS01375 and SMU103_RS00915 and unknown gene.
- Phosphoenolpyruvate [cytosol] + D-glucitol [extracellular space] -> Pyruvate [cytosol] + D-Sorbitol 6-phosphate [cytosol]. D sorbitol transport via PEPPyr PTS, encoded by SMU103_RS00735 and SMU103_RS00730 and SMU103_RS00725 and unknown gene and SMU103_RS01375.
- H+ [extracellular space] + D-glucitol [extracellular space] <-> H+ [cytosol] + D-glucitol [cytosol]. D sorbitol transport in via proton symport, no gene assigned.
- H+ [extracellular space] + L-serine [extracellular space] <-> H+ [cytosol] + L-serine [cytosol]. L-serine reversible transport via proton symport, no gene assigned.
- H+ [extracellular space] + sulfate [extracellular space] <-> H+ [cytosol] + sulfate [cytosol]. sulfate transport in via proton symport, no gene assigned.
- ATP [cytosol] + H2O [cytosol] + Spermidine [extracellular space] -> ADP [cytosol] + H+ [cytosol] + phosphate [cytosol] + Spermidine [cytosol]. spermidine transport via ABC system (EC 3.6.3.31), encoded by SMU103_RS00930 and SMU103_RS00940 and SMU103_RS00935 and unknown genes and SMU103_RS00925 and unknown gene.
- ATP [cytosol] + H2O [cytosol] + Stachyose [extracellular space] -> ADP [cytosol] + H+ [cytosol] + phosphate [cytosol] + Stachyose [cytosol]. stachyose transport via ABC system (import), no gene assigned.
- Succinate [cytosol] <-> Succinate [extracellular space]. Succinate transport via diffusion, no gene assigned.
- Phosphoenolpyruvate [cytosol] + Sucrose [extracellular space] -> Pyruvate [cytosol] + Sucrose 6-phosphate [cytosol]. sucrose transport via PEP:Pyr PTS (EC 2.7.1.69), encoded by SMU103_RS06890 and SMU103_RS01375 and SMU103_RS06890 and unknown gene.
- ATP [cytosol] + H2O [cytosol] + sulfoacetate [extracellular space] -> ADP [cytosol] + H+ [cytosol] + phosphate [cytosol] + sulfoacetate [cytosol]. sulfoacetate transport via ABC system, encoded by unknown genes and SMU103_RS09015.
- ATP [cytosol] + H2O [cytosol] + Taurine [extracellular space] -> ADP [cytosol] + H+ [cytosol] + phosphate [cytosol] + Taurine [cytosol]. taurine transport via ABC system (EC 3.6.3.36), encoded by SMU103_RS09015 and unknown genes.
- ATP [cytosol] + H2O [cytosol] + Thiamin [extracellular space] -> ADP [cytosol] + H+ [cytosol] + phosphate [cytosol] + Thiamin [cytosol]. thiamine transport via ABC system, encoded by 857104.3.1066.peg.
- H+ [extracellular space] + L-threonine [extracellular space] <-> H+ [cytosol] + L-threonine [cytosol]. L-threonine reversible transport via proton symport, no gene assigned.
- Phosphoenolpyruvate [cytosol] + Trehalose [extracellular space] -> Pyruvate [cytosol] + alpha,alpha-Trehalose 6-phosphate [cytosol]. trehalose transport via PEP:Pyr PTS (EC 2.7.1.69), encoded by unknown gene and SMU103_RS02675 and SMU103_RS02675 and SMU103_RS01375.
- H+ [extracellular space] + uracil [extracellular space] <-> H+ [cytosol] + uracil [cytosol]. uracil transport in via proton symport reversible, encoded by SMU103_RS02780 or I6L88_RS04970.
- ATP [cytosol] + H2O [cytosol] + L-valine [extracellular space] -> ADP [cytosol] + H+ [cytosol] + phosphate [cytosol] + L-valine [cytosol]. L-valine transport via ABC system, encoded by 857104.3.880_22.peg or 857104.3.881_23.peg or 857104.3.882_26.peg or 857104.3.883_25.peg or 857104.3.884_24.peg.
- ATP [cytosol] + H2O [cytosol] + xylitol [extracellular space] -> ADP [cytosol] + H+ [cytosol] + phosphate [cytosol] + xylitol [cytosol]. D-xylitol transport via ABC system, no gene assigned.
- ATP [cytosol] + H2O [cytosol] + Zinc [extracellular space] -> ADP [cytosol] + H+ [cytosol] + phosphate [cytosol] + Zinc [cytosol]. zinc transport via ABC system (EC 3.6.3.5), encoded by unknown gene and SMU103_RS05390 and (SMU103_RS07150 or SMU103_RS05385).
- Chloride [extracellular space] <-> Chloride [cytosol]. Major Facilitator(MFS) TCDB:2.A.1.14.6, encoded by SMU103_RS07550 or SMU103_RS07545.
- 7-Aminoclonazepam [extracellular space] <-> 7-Aminoclonazepam [cytosol]. 7-Aminoclonazepam transport, reversible, hypothetical reaction, no gene assigned.
- 7-Amino Nitrozepam [extracellular space] <-> 7-Amino Nitrozepam [cytosol]. 7-Amino Nitrozepam transport, reversible, hypothetical reaction, no gene assigned.
- Chloramphenicol [extracellular space] <-> Chloramphenicol [cytosol]. Chloramphenicol transport, reversible, hypothetical reaction, no gene assigned.
- Clonazepam [extracellular space] <-> Clonazepam [cytosol]. Clonazepam transport, reversible, hypothetical reaction, no gene assigned.
- Nitrosochloramphenicol [extracellular space] <-> Nitrosochloramphenicol [cytosol]. Nitrosochloramphenicol transport, reversible, hypothetical reaction, no gene assigned.
- Nitrazepam, Benzalin, Neozepam [extracellular space] <-> Nitrazepam, Benzalin, Neozepam [cytosol]. Nitrazepam transport, reversible, hypothetical reaction, no gene assigned.
- ATP [cytosol] + Cu2+ [extracellular space] + H2O [cytosol] -> ADP [cytosol] + Cu2+ [cytosol] + H+ [cytosol] + phosphate [cytosol]. Copper transport via ABC system (EC 3.6.3.4), encoded by SMU103_RS07170 or SMU103_RS02750.
- ATP [cytosol] + Cu2+ [cytosol] + H2O [cytosol] -> ADP [cytosol] + Cu2+ [extracellular space] + H+ [cytosol] + phosphate [cytosol]. Copper export via ATPase (EC 3.6.3, 3.6.3.4), encoded by SMU103_RS02750 or SMU103_RS07170.
- ATP [cytosol] + Folate [cytosol] + H2O [cytosol] -> ADP [cytosol] + Folate [extracellular space] + H+ [cytosol] + phosphate [cytosol]. Folate Transport by ABCa11, encoded by 857104.3.1571_26.peg or 857104.3.1572_27.peg or 857104.3.1573_27.peg or 857104.3.628_25.peg.
- ATP [cytosol] + Folate [extracellular space] + H2O [cytosol] -> ADP [cytosol] + Folate [cytosol] + H+ [cytosol] + phosphate [cytosol]. Folate transport via ECF transporter, no gene assigned.
- potassium [extracellular space] <-> potassium [cytosol]. potassium transport via uniport reversible (facilitated diffusion), no gene assigned.
- H+ [extracellular space] + potassium [cytosol] -> H+ [cytosol] + potassium [extracellular space]. potassium proton antiporter irreversible, encoded by SMU103_RS06620 or (SMU103_RS03425 or SMU103_RS06625 or SMU103_RS03420).
- ATP [cytosol] + H2O [cytosol] + magnesium [extracellular space] -> ADP [cytosol] + H+ [cytosol] + magnesium [cytosol] + phosphate [cytosol]. magnesium transport via ABC system (EC 3.6.3.2), no gene assigned.
- magnesium [cytosol] <-> magnesium [extracellular space]. magnesium transport in/out via permease (no H+), encoded by I6L88_RS00540 or SMU103_RS06940.

Subsystem: Transport, extracellular